Organism: Homo sapiens
Category: Metabolic

Summary
A triglyceride (TG, triacylglycerol, TAG, or triacylglyceride) is an ester derived from glycerol and three fatty acids. Triglycerides are the main constituents of body fat in humans and other animals, as well as vegetable fat. They are also present in the blood to enable the bidirectional transference of adipose fat and blood glucose from the liver, and are a major component of human skin oils. (Wikipedia) De novo biosynthesis of triglycerides is also known as the phosphatidic acid pathway, and it is mainly associated with the liver and adipose tissue. All membrane-localized enzymes are coloured dark green in the image. First, dihydroxyacetone phosphate (or glycerone phosphate) from glycolysis is used by the cytosolic enzyme glycerol-3-phosphate dehydrogenase [NAD(+)] to synthesize sn-glycerol 3-phosphate. Second, the mitochondrial outer membrane enzyme glycerol-3-phosphate acyltransferase esterifies an acyl-group to the sn-1 position of sn-glycerol 3-phosphate to form 1-acyl-sn-glycerol 3-phosphate (lysophosphatidic acid or LPA). The next three steps are localized to the endoplasmic reticulum membrane. The enzyme 1-acyl-sn-glycerol-3-phosphate acyltransferase converts LPA into phosphatidic acid (1,2-diacyl-sn-glycerol 3-phosphate) by esterifying an acyl-group to the sn-2 position of the glycerol backbone. Next, magnesium-dependent phosphatidate phosphatase catalyzes the conversion of phosphatidic acid into diacylglycerol. Last, the enzyme diacylglycerol O-acyltransferase synthesizes triacylglycerol from diacylglycerol and a fatty acyl-CoA.

Reactions
1. NADH + Dihydroxyacetone phosphate + Hydrogen Ion => NAD + Glycerol 3-phosphate; catalysed by Glycerol-3-phosphate dehydrogenase [NAD(+)], cytoplasmic (GPD1)
2. Arachidonyl-CoA + Glycerol 3-phosphate => Coenzyme A + LPA(20:4(5Z,8Z,11Z,14Z)/0:0); catalysed by Glycerol-3-phosphate acyltransferase 1, mitochondrial (GPAM)
3. Linoleoyl-CoA + LPA(20:4(5Z,8Z,11Z,14Z)/0:0) => Coenzyme A + PA(20:4(5Z,8Z,11Z,14Z)/18:2(9Z,12Z)); catalysed by 1-acyl-sn-glycerol-3-phosphate acyltransferase alpha (AGPAT1)
4. PA(20:4(5Z,8Z,11Z,14Z)/18:2(9Z,12Z)) + Water => DG(20:4(5Z,8Z,11Z,14Z)/18:2(9Z,12Z)/0:0) + Phosphate; catalysed by Phosphatidate phosphatase LPIN1 (LPIN1)
5. Docosahexaenoyl-CoA + DG(20:4(5Z,8Z,11Z,14Z)/18:2(9Z,12Z)/0:0) => Coenzyme A + TG(20:4(5Z,8Z,11Z,14Z)/18:2(9Z,12Z)/22:6(4Z,7Z,10Z,13Z,16Z,19Z))[iso6]; catalysed by Diacylglycerol O-acyltransferase 1 (DGAT1)

Linked pathways
Glycolysis via Dihydroxyacetone phosphate

Proteins
Glycerol-3-phosphate acyltransferase 1, mitochondrial (GPAM, Q9HCL2); Glycerol-3-phosphate dehydrogenase [NAD(+)], cytoplasmic (GPD1, P21695); 1-acyl-sn-glycerol-3-phosphate acyltransferase alpha (AGPAT1, Q99943); Diacylglycerol O-acyltransferase 1 (DGAT1, O75907); Phosphatidate phosphatase LPIN1 (LPIN1, Q14693)

Metabolites
Arachidonyl-CoA; Coenzyme A; DG(20:4(5Z,8Z,11Z,14Z)/18:2(9Z,12Z)/0:0); Dihydroxyacetone phosphate; Docosahexaenoyl-CoA; Glycerol 3-phosphate; Hydrogen Ion; LPA(20:4(5Z,8Z,11Z,14Z)/0:0); Linoleoyl-CoA; NAD; NADH; PA(20:4(5Z,8Z,11Z,14Z)/18:2(9Z,12Z)); Phosphate; TG(20:4(5Z,8Z,11Z,14Z)/18:2(9Z,12Z)/22:6(4Z,7Z,10Z,13Z,16Z,19Z))[iso6]; Water

References
PMID 18238778, PMID 21873652, PMID 16214399, PMID 8944226, PMID 24549054, PMID 7772607, PMID 14702039, PMID 17974005

Pathway: De Novo Triacylglycerol Biosynthesis TG(20:4(5Z,8Z,11Z,14Z)/18:2(9Z,12Z)/22:6(4Z,7Z,10Z,13Z,16Z,19Z)) (SMP0016143, PW017018)